HOT1A3_NCBI_EC_numbers_nogap_model_SEED_model (wosnat/HOT1A3-model): genome-scale metabolic model of an organism or community that the file does not name
File HOT1A3_NCBI_EC_numbers_nogap.model.sbml in the GitHub repository wosnat/HOT1A3-model.

The model has 1416 reactions, 1666 metabolites and 532 genes. Metabolites by compartment: cytosol_0 1580, extracellular_0 86.
The model file names no subsystems; reactions are grouped by the subsystem or pathway that their identifiers have in BiGG, VMH, KEGG or MetaCyc, so a group may be only a fragment of its pathway.

Subsystems (reactions, genes):
- Reactions with no subsystem: 332, 173
- Purine metabolism: 66, 60
- Pyrimidine metabolism: 60, 33
- Exchange and demand reactions: 46, 0
- Transport: 43, 2
- Fatty acid biosynthesis: 26, 13
- Biosynthesis of 12-, 14- and 16-membered macrolides: 24, 3
- Anthocyanin biosynthesis: 23, 7
- Fatty acid elongation: 21, 6
- Glycine, serine and threonine metabolism: 19, 19
- Porphyrin and chlorophyll metabolism: 19, 16
- Arginine and proline metabolism: 19, 18
- Aminoacyl-tRNA biosynthesis: 18, 20
- Phenylalanine, tyrosine and tryptophan biosynthesis: 18, 15
- Ubiquinone and other terpenoid-quinone biosynthesis: 18, 11
- Galactose metabolism: 17, 7
- Histidine metabolism: 17, 21
- Glycolysis / Gluconeogenesis: 16, 15
- Folate biosynthesis: 16, 18
- Pentose phosphate pathway: 15, 11
- Pantothenate and CoA biosynthesis: 15, 12
- Cysteine and methionine metabolism: 14, 15
- Alanine, aspartate and glutamate metabolism: 14, 14
- Citrate cycle (TCA cycle): 13, 12
- Valine, leucine and isoleucine biosynthesis: 13, 8
- Amino sugar and nucleotide sugar metabolism: 13, 12
- Nicotinate and nicotinamide metabolism: 12, 12
- Lipopolysaccharide biosynthesis: 12, 16
- Phenylalanine metabolism: 11, 19
- superpathway of phospholipid biosynthesis I (bacteria): 11, 9
- Riboflavin metabolism: 10, 7
- alpha-Linolenic acid metabolism: 10, 6
- Pyruvate metabolism: 9, 10
- Glutathione metabolism: 9, 13
- Tryptophan metabolism: 9, 12
- Vitamin B6 metabolism: 9, 6
- Biosynthesis of type II polyketide products: 9, 3
- Drug metabolism - other enzymes: 9, 7
- Starch and sucrose metabolism: 9, 5
- Lysine biosynthesis: 9, 10
- Pentose and glucuronate interconversions: 9, 6
- Methane metabolism: 8, 6
- Propanoate metabolism: 8, 13
- One carbon pool by folate: 8, 6
- Valine, leucine and isoleucine degradation: 8, 6
- Tyrosine metabolism: 8, 12
- Streptomycin biosynthesis: 7, 7
- Biosynthesis of unsaturated fatty acids: 7, 14
- Thiamine metabolism: 7, 6
- Terpenoid backbone biosynthesis: 7, 8
- Glyoxylate and dicarboxylate metabolism: 6, 8
- Glycerophospholipid metabolism: 6, 4
- Chlorocyclohexane and chlorobenzene degradation: 6, 4
- Carotenoid biosynthesis: 6, 3
- Naphthalene degradation: 6, 7
- biotin biosynthesis I: 6, 5
- palmitoleate biosynthesis I (from (5Z)-dodec-5-enoate): 6, 4
- Sulfur metabolism: 5, 8
- Peptidoglycan biosynthesis: 5, 3
- Fructose and mannose metabolism: 5, 10
- superpathway of chorismate metabolism: 5, 5
- Sphingolipid metabolism: 5, 3
- superpathway of fatty acid biosynthesis II (plant): 5, 3
- Biotin metabolism: 5, 4
- Betalain biosynthesis: 5, 7
- anhydromuropeptides recycling II: 5, 7
- Glycerolipid metabolism: 4, 5
- Geraniol degradation: 4, 12
- Limonene and pinene degradation: 4, 8
- Lysine degradation: 4, 8
- Zeatin biosynthesis: 4, 2
- Flavonoid biosynthesis: 4, 11
- Isoquinoline alkaloid biosynthesis: 4, 2
- Benzoate degradation: 4, 7
- chlorophyll a biosynthesis II: 4, 4
- ubiquinol-7 biosynthesis (prokaryotic): 4, 4
- ubiquinol-10 biosynthesis (prokaryotic): 4, 4
- Carbon fixation in photosynthetic organisms: 3, 3
- Fatty Acid Degradation: 3, 2
- Toluene degradation: 3, 8
- Polyketide sugar unit biosynthesis: 3, 3
- Aminobenzoate degradation: 3, 9
- Nitrotoluene degradation: 3, 1
- Ether lipid metabolism: 3, 7
- D-Glutamine and D-glutamate metabolism: 3, 3
- molybdenum cofactor biosynthesis: 3, 3
- fatty acid elongation -- saturated: 3, 3
- glycine biosynthesis II: 3, 3
- ubiquinol-9 biosynthesis (prokaryotic): 3, 3
- glycerol-3-phosphate to cytochrome bo oxidase electron transfer: 2, 1
- Taurine and hypotaurine metabolism: 2, 4
- Carbon fixation pathways in prokaryotes: 2, 3
- Stilbenoid, diarylheptanoid and gingerol biosynthesis: 2, 1
- Ascorbate and aldarate metabolism: 2, 2
- Selenocompound metabolism: 2, 4
- Brassinosteroid biosynthesis: 2, 3
- Butanoate metabolism: 2, 2
- DDT degradation: 2, 3
- Nitrogen metabolism: 2, 1
- Cyanoamino acid metabolism: 2, 3
- Inositol phosphate metabolism: 2, 1
- Primary bile acid biosynthesis: 2, 1
- glycine betaine biosynthesis IV (from glycine): 2, 2
- superpathway of fatty acid biosynthesis initiation (E. coli): 2, 9
- 4-hydroxyphenylacetate degradation: 2, 1
- adenosylcobalamin biosynthesis II (aerobic): 2, 3
- enterobacterial common antigen biosynthesis: 2, 7
- long-chain fatty acid activation: 2, 1
- superpathway of pyridoxal 5'-phosphate biosynthesis and salvage: 2, 2
- superpathway of unsaturated fatty acids biosynthesis (E. coli): 2, 3
- ubiquinol-6 biosynthesis from 4-aminobenzoate (yeast): 2, 3
- diethylphosphate degradation: 2, 2
- ATP biosynthesis: 1, 9
- aerobic respiration I (cytochrome c): 1, 1
- superpathway of cytosolic glycolysis (plants), pyruvate dehydrogenase and TCA cycle: 1, 3
- sedoheptulose bisphosphate bypass: 1, 1
- (aminomethyl)phosphonate degradation: 1, 1
- tetrahydromonapterin biosynthesis: 1, 1
- Lipid A-core biosynthesis (E. coli K-12): 1, 8
- fatty acid salvage: 1, 1
- Arachidonic acid metabolism: 1, 3
- Insect hormone biosynthesis: 1, 2
- C5-Branched dibasic acid metabolism: 1, 2
- Glycosphingolipid biosynthesis - ganglio series: 1, 1
- Butirosin and neomycin biosynthesis: 1, 1
- octane oxidation: 1, 1
- Steroid hormone biosynthesis: 1, 3
- arachidonate metabolites biosynthesis: 1, 3
- beta-Alanine metabolism: 1, 1
- ketogluconate metabolism: 1, 2
- superoxide radicals degradation: 1, 2
- unsaturated, even numbered fatty acid beta-oxidation: 1, 1
- Phenylpropanoid biosynthesis: 1, 2
- Puromycin biosynthesis: 1, 1
- NAD de novo biosynthesis IV (anaerobic): 1, 1
- (-)-camphor biosynthesis: 1, 1
- superpathway of branched chain amino acid biosynthesis: 1, 1
- UREA CYCLE: 1, 2
- NAD de novo biosynthesis II (from tryptophan): 1, 1
- rubber biosynthesis: 1, 1
- alliin metabolism: 1, 1
- gallate degradation II: 1, 1
- Fluorobenzoate degradation: 1, 3
- Steroid biosynthesis: 1, 1
- Phosphonate and phosphinate metabolism: 1, 6
- heterolactic fermentation: 1, 1
- D-Alanine metabolism: 1, 1
- Xylene degradation: 1, 3
- Diterpenoid biosynthesis: 1, 6
- superpathway of seleno-compound metabolism: 1, 1
- pyrroloquinoline quinone biosynthesis: 1, 1
- Synthesis and degradation of ketone bodies: 1, 1
- Biosynthesis of ansamycins: 1, 1
- L-carnitine degradation I: 1, 1
- Lipoic acid metabolism: 1, 1
- Styrene degradation: 1, 2
- Ethylbenzene degradation: 1, 10
- superpathway of histidine, purine, and pyrimidine biosynthesis: 1, 1
- Bisphenol degradation: 1, 1
- ppGpp biosynthesis: 1, 2
- beta-alanine biosynthesis II: 1, 1
- phytyl diphosphate biosynthesis: 1, 3
- thiamine diphosphate biosynthesis I (E. coli): 1, 1
- L-lysine degradation VII: 1, 0
- 6-hydroxymethyl-dihydropterin diphosphate biosynthesis II (Methanocaldococcus): 1, 6
- methyl-coenzyme M oxidation to CO2: 1, 6
- methanogenesis from acetate: 1, 2
- pyruvate fermentation to acetate and lactate I: 1, 3
- CDP-diacylglycerol biosynthesis III: 1, 6
- (Kdo)2-lipid A biosynthesis I: 1, 6
- L-methionine degradation I (to L-homocysteine): 1, 2
- superpathway of hexuronide and hexuronate degradation: 1, 1
- 2-methylcitrate cycle II: 1, 1
- mixed acid fermentation: 1, 1
- 3-hydroxypropanoate cycle: 1, 1
- superpathway of L-methionine biosynthesis (by sulfhydrylation): 1, 1
- superpathway of ubiquinol-6 biosynthesis (eukaryotic): 1, 1
- menaquinol-4 biosynthesis I: 1, 1
- menaquinol-6 biosynthesis: 1, 1
- menaquinol-10 biosynthesis: 1, 1
- crocetin biosynthesis: 1, 1
- demethylmenaquinol-8 biosynthesis II: 1, 1
- lipoate biosynthesis and incorporation III (Bacillus): 1, 1
- manganese oxidation II: 1, 1
- iron reduction and absorption: 1, 0

Biomass reaction GramNegativeBiomass auto biomass: 0.211073 L-Threonine + 0.00280616 NADP + 0.00280616 Siroheme + 0.427934 L-Alanine + 0.00280616 Sulfate + 0.00280616 GSH + 0.00280616 Heme + 0.0250106 core oligosaccharide lipid A + 0.00280616 K+ + 0.0143233 dGTP + 0.0841036 CTP + 0.00280616 Cl- + 0.00280616 Menaquinone 8 + 0.219088 L-Glutamate + 0.00280616 2-Demethylmenaquinone 8 + 0.00280616 Tetrahydrofolate + 0.00280616 Ubiquinone-8 + 0.0311453 phosphatidylethanolamine dioctadecanoyl + 0.00280616 5-Methyltetrahydrofolate + 0.00280616 Putrescine + 0.200831 L-Asparagine + 0.00280616 Calomide + 0.246697 L-Arginine + 0.00280616 Ca2+ + 0.0792636 L-Histidine + 0.179456 L-Serine + 0.352233 L-Valine + 0.00280616 ACP + 0.00280616 Mn2+ + 0.00280616 Spermidine + 0.135407 GTP + 0.00280616 Pyridoxal phosphate + Protein biosynthesis + 0.50987 Glycine + 0.0472019 L-Tryptophan + 0.00280616 10-Formyltetrahydrofolate + DNA replication + 0.00280616 TPP + 0.200831 L-Aspartate + 0.0177198 TTP + 0.184355 L-Proline + 0.00280616 Riboflavin + 0.120677 L-Tyrosine + 0.154519 L-Phenylalanine + 0.00280616 Zn2+ + 0.0311453 Stearoylcardiolipin (B. subtilis) + RNA transcription + 0.0250106 Peptidoglycan polymer (n subunits) + 0.0908319 UTP + 0.00280616 NAD + 0.00280616 CoA + 0.00280616 S-Adenosyl-L-methionine + 0.00280616 UDP-N-acetylglucosamine + 0.0761465 L-Cysteine + 0.0311453 Phosphatidylglycerol dioctadecanoyl + 0.285438 L-Lysine + 0.00280616 FMN + 40.1102 ATP + 0.00280616 fe3 + 0.0143233 dCTP + 0.00280616 Fe2+ + 0.127801 L-Methionine + 35.5403 H2O + 0.00280616 Co2+ + 0.00280616 Mg + 0.0177198 dATP + 0.375389 L-Leucine + 0.219088 L-Glutamine + 0.241799 L-Isoleucine + 0.00280616 BIOT + 0.0250106 Bactoprenyl diphosphate + 0.00280616 FAD + 0.00280616 Cu2+ => 39.9972 Phosphate + 0.0250106 Peptidoglycan polymer (n-1 subunits) + 40 H+ + 0.00280616 Cobinamide + 40 ADP + 0.00280616 Dimethylbenzimidazole + Biomass + 0.00280616 apo-ACP + 0.484604 PPi